blankName (saracardoso/Metabolic_Models): Galactose metabolism
Organism: Homo sapiens
21 reactions and 29 genes.

- ATP + galactose -> ADP + alpha-D-galactose-1-phosphate + H+ in the cytosol. MAR04130 (EC 2.7.1.6), encoded by GALK1 or GALK2.
- glucose-1-phosphate + UDP-galactose <-> alpha-D-galactose-1-phosphate + UDP-glucose in the cytosol. MAR04131 (EC 2.7.7.12), encoded by GALT.
- alpha-D-galactose-1-phosphate + H+ + UTP -> PPi + UDP-galactose in the cytosol. MAR08767 (EC 2.7.7.12), encoded by GALT.
- UDP-galactose <-> UDP-glucose in the cytosol. MAR04128 (EC 5.1.3.2), encoded by GALE. PMID 191453, 845161.
- galactose-1-phosphate + UDP-glucose -> glucose-1-phosphate + UDP-galactose in the cytosol. MAR04132 (EC 2.7.7.12), encoded by GALT. PMID 10993714.
- glucose-1-phosphate + H+ + UTP -> PPi + UDP-glucose in the cytosol. MAR03944 (EC 2.7.7.9), encoded by UGP2. PMID 223665, 4433565, 4436332, 6318818, 6320876, 8612650.
- H2O + sucrose -> fructose + glucose in the extracellular. MAR04303 (EC 3.2.1.10, 3.2.1.20, 3.2.1.48), encoded by SI or GAA or GANC or MGAM. PMID 12055199.
- 3-keto-beta-D-galactose + glucose -> 3-ketolactose + H2O in the extracellular. MAR04832 (EC 3.2.1.23), encoded by LCT and GLB1L and GLB1 and TMPPE. PMID 3109378. Closed in the default model.
- lactose + NAD+ <-> 3-ketolactose + H+ + NADH in the extracellular. MAR04831 (EC 1.1.99.13), no gene assigned.
- ATP + galactose -> ADP + galactose-1-phosphate + H+ in the cytosol. MAR04414 (EC 2.7.1.6), encoded by GALK1 or GALK2 or FAM227B. PMID 8908517.
- H2O + lactose -> galactose + glucose in the extracellular. MAR04415 (EC 3.2.1.23, 3.2.1.108), encoded by LCT and GLB1L and GLB1 and TMPPE. PMID 6786877. Closed in the default model.
- galactosylglycerol + H2O -> galactose + glycerol in the extracellular. MAR04416 (EC 3.2.1.22, 3.2.1.23), encoded by GLA or GLB1 or RPL36A. PMID 3569296.
- glucose + UDP-galactose -> H+ + lactose + UDP in the Golgi apparatus. MAR07674 (EC 2.4.1.22), encoded by B4GALT1 or B4GALT2 or LALBA. Closed in the default model.
- ATP + D-tagatose -> ADP + D-tagatose-6-phosphate + H+ in the cytosol. MAR08761 (EC 2.7.1.3), encoded by KHK.
- CDP + H+ + tagatose-1,6-bisphosphate <-> CTP + D-tagatose-6-phosphate in the cytosol. MAR04774 (EC 2.7.1.11), encoded by PFKP or PFKL or PFKM. PMID 131802, 1810251, 193556, 2987258, 6091737.
- D-tagatose-6-phosphate + ITP <-> H+ + IDP + tagatose-1,6-bisphosphate in the cytosol. MAR04775 (EC 2.7.1.11), encoded by PFKP or PFKL or PFKM. PMID 131802, 1810251.
- D-tagatose-6-phosphate <-> DHAP + glyceraldehyde in the cytosol. MAR08762 (EC 4.1.2.13), encoded by ALDOC or ALDOB or ALDOA or LOC112694756.
- D-Tagatose 1-Phosphate <-> DHAP + glyceraldehyde in the cytosol. D-Tagatose 1-Phosphate D-Glyceraldehyde-3-Phosphate-Lyase (EC 4.1.2.13), encoded by ALDOB. PMID 2996495, 6284103, 6298387.
- H2O + lactose -> galactose + glucose in the lysosome. MAR08764 (EC 3.2.1.108), encoded by LCT. Closed in the default model.
- galactose + H+ + NADPH <-> galactitol + NADP+ in the cytosol. MAR08766 (EC 1.1.1.21), encoded by AKR1B1 or AKR1B10.
- ATP + D-tagatose -> ADP + H+ + D-Tagatose 1-Phosphate in the cytosol. Ketohexokinase (D-Tagatose) (EC 2.7.1.3), encoded by KHK. PMID 2996495, 6284103, 6298387.

Genes: UGP2, GALE, GALK1, GALK2, GALT, SI, GAA, GANC, MGAM, FAM227B, LCT, GLB1L, GLB1, TMPPE, GLA, RPL36A, PFKP, PFKL, PFKM, B4GALT1, B4GALT2, LALBA, KHK, ALDOC, ALDOB, ALDOA, LOC112694756, AKR1B1, AKR1B10